Reactions with no subsystem in an organism or community that the file does not name
Subsystem of 1496.6005.PATRIC.KEGGprot.bhi (csbl/cdifficile_diet_interactions), a genome-scale metabolic model of an organism or community that the file does not name. It holds 102 reactions and 182 genes.
Gene identifiers with a prefix, such as pdc:CDIF630_02670, appear to be sequence matches in KEGG and can belong to other species.

1. 2-oxoglutarate synthase (rxn31312_c), EC 1.2.7.3
   Succinyl-CoA + CO2 + H+ + Reducedferredoxin <=> 2-Oxoglutarate + CoA + Oxidizedferredoxin  (cytosol)
   Genes: pdc:CDIF630_02670 or pfu:PF1771 or cdf:CD630_01160 or cdf:CD630_21970 or cdf:CD630_01150 or cdf:CD630_01180 or pdc:CDIF630_02669 or cdf:CD630_01170 or pdc:CDIF630_02431 or pdc:CDIF630_02672 or cdc:CD196_2063 or cdf:CD630_21980 or pdc:CDIF630_02671

2. Pled (rxn26310_c), EC 2.7.7.65
   2 GTP <=> cdiGMP + 2 PPi + 2 H+  (cytosol)
   Genes: orm:HTY61_05640 or mzi:HWN40_06070 or nap:C3L23_05350 or aell:AELL_1564 or mls:MSLAZ_1145 or mpli:E1742_00420 or hebr:AEBR_0662 or aar:Acear_0873 or ddf:DEFDS_0740 or wen:wHa_01880 or emt:CPZ25_011810 or pdc:CDIF630_00650 or taf:THA_710 or paih:ASL14_26080 or pht:BLM14_10260 or tjr:TherJR_1765 or ahs:AHALO_2094 or dei:C4375_17490 or cthd:CDO33_10005 or mpy:Mpsy_3013 or mev:Metev_1159 or afl:Aflv_1936 or mbu:Mbur_1899 or ome:OLMES_3581 or mac:MA_2445 or gtl:EP073_00665 or brn:D1F64_13535 or mpz:Marpi_0688 or cpaf:C6V80_04745 or pseg:D3H65_14115 or gpa:GPA_18190 or mmaz:MmTuc01_3093 or rbe:RBE_0973 or tpd:Teth39_1377 or acp:A2cp1_2397 or kst:KSMBR1_1896 or nap:C3L23_00405 or mfz:AOB57_012800 or mgm:Mmc1_2943 or mbu:Mbur_2108 or hho:HydHO_1391

3. Phosphodiesterase (Misleading) (rxn26073_c), EC 3.1.4.52
   H2O + cdiGMP <=> 5'-Phosphoguanylyl(3'->5')guanosine + H+  (cytosol)
   Genes: ksc:CD178_02739 or kna:B0W47_00965 or enr:H650_10540 or vas:GT360_09370 or keu:S101446_02025 or enf:AKI40_0896 or pzu:PHZ_c0552

4. 6-Phospho-Beta-D-Glucosyl-(1->4)-D-Glucose 6-Phosphoglucohydrolase (rxn15078_c), EC 3.2.1.86
   cellobiose 6-phoshate + H2O <=> beta-D-Glucose + beta-D-Glucose 6-phosphate  (cytosol)
   Genes: cdf:CD630_08180 or cdc:CD196_2887 or cdc:CD196_2871 or cdc:CD196_2907 or cdf:CD630_31360 or cdc:CD196_0374 or cdf:CD630_28820 or cdf:CD630_31240 or cdc:CD196_2927

5. NADH:(quinone-acceptor) oxidoreductase (rxn06429_c), EC 1.6.5.2
   Vitamin K + NADH + H+ <=> Reduced Vitamin K + NAD  (cytosol)
   Genes: rpj:N234_36945 or cdc:CD196_1330 or dat:HRM2_16600 or dwd:DSCW_49790 or bbp:BBPR_1114 or mhi:Mhar_2273 or dto:TOL2_C35980 or cdf:CD630_08100

6. N-Acetylmuramoyl-Ala amidohydrolase (rxn02875_c), EC 3.5.1.28
   N-Acetylmuramoyl-Ala + H2O <=> N-Acetyl-D-muramoate + L-Alanine  (cytosol)
   Genes: ctyk:CTK_C04620 or pdc:CDIF630_03047 or roc:HF520_02550 or pek:FFJ24_018405 or cno:NT01CX_2157 or dsy:DSY2648 or hhw:NCTC503_02168 or cbk:CLL_A3205 or cbol:CGC65_22710 or cdf:CD630_18980 or eat:EAT1b_2208 or aur:HMPREF9243_1865 or cdf:CD630_35630 or cdc:CD196_2625 or ctyk:CTK_C04630 or fpf:DCC35_18615 or dtn:DTL3_1149 or pih:UB51_12305 or agd:FRZ59_04470 or pdc:CDIF630_02416 or cdf:CD630_27840 or coh:EAV92_05330 or meku:HUW50_01510 or csq:CSCA_5254 or cdc:CD196_1488 or cdf:CD630_09720 or pdc:CDIF630_03024 or micg:GJV80_20440 or cpo:COPRO5265_1143 or cdf:CD630_01060 or cdc:CD196_0734 or aqt:FN924_06715 or carg:RSJ17_10895 or bacq:DOE78_23035 or phx:KGNDJEFE_00736 or cdrk:B9W14_18950

7. Protein biosynthesis (protein_rxn)
   0.5 L-Isoleucine + 0.5 L-Alanine + 0.25 L-Arginine + 0.5 L-Asparagine + 0.5 L-Aspartate + 0.05 L-Cysteine + 0.25 L-Glutamine + 0.5 L-Glutamate + 0.5 Glycine + 0.05 L-Histidine + 0.5 L-Leucine + 0.5 L-Lysine + 0.25 L-Methionine + 0.5 L-Phenylalanine + 0.25 L-Proline + 0.5 L-Serine + 0.5 L-Threonine + 0.05 L-Tryptophan + 0.25 L-Tyrosine + 0.5 L-Valine + H2O + 20 ATP => Protein biosynthesis + 20 ADP + 20 Phosphate  (cytosol)

8. Biomass Reaction (biomass_GmPos)
   0.4 Protein biosynthesis + 0.15 RNA transcription + 0.05 DNA replication + 0.05 Lipid + 0.2 Cell Wall polymer + 0.2 Cofactor Pool + 20 H2O + 20 ATP => Biomass + 20 ADP + 20 Phosphate  (cytosol)

9. Dihydrolipoamide Dehydrogenase (rxn38078_c), EC 1.8.1.4
   NAD + Dihydrolipoamide <=> Lipoamide + NADH + H+  (cytosol)
   Genes: cdc:CD196_0040 or cdc:CD196_0669

10. 3-Methyl-2-Oxobutanoate:Lipoamide Oxidoreductase(Decarboxylating And Acceptor-2-Methylpropanoylating) (rxn30541_c), EC 1.2.4.4
   H+ + 3-Methyl-2-oxobutanoate + Lipoamide => S-(2-Methylpropionyl)-dihydrolipoamide + CO2  (cytosol)
   Genes: vbs:EGM51_15505

11. 2-oxoisovalerate dehydrogenase, putative / 3-methyl-2-oxobutanoate dehydrogenase, putative / branched-chain alpha-keto acid dehydrogenase E1 alpha subunit, putative (rxn31250_c), EC 1.2.4.4
   2-Oxo-3-methylvalerate + H+ + Lipoamide <=> S-(2-Methylbutanoyl)-dihydrolipoamide + CO2  (cytosol)
   Genes: vbs:EGM51_15505

12. PYRUVATEDECARB-RXN (rxn38276_c), EC 1.2.4.1
   Pyruvate + H+ + Lipoamide => CO2 + S-Acetyldihydrolipoamide  (cytosol)
   Genes: lhf:JCM16775_0837 or lgo:JCM16774_1759

13. tRNA-guanine:queuine tRNA-ribosyltransferase (rxn06485_c), EC 2.4.2.29
   Base Q + tRNA guanine <=> tRNA queuine + Guanine  (cytosol)
   Genes: cdf:CD630_28020 or psf:PSE_3210

14. ATP:N-acetyl-D-glucosamine 1-phosphotransferase (rxn15882_c), EC 2.7.1.162
   N-Acetyl-beta-D-glucosamine + ATP <=> 2-acetamido-2-deoxy-1-O-phosphonato-alpha-D-glucopyranose + ADP + H+  (cytosol)
   Genes: mro:MROS_1678 or rtr:RTCIAT899_CH00165

15. Purine-Nucleoside:Phosphate Ribosyltransferase (rxn01684_c), EC 2.4.2.1
   Purine + Ribose 1-phosphate => Nebularine + Phosphate  (cytosol)
   Genes: ols:Olsu_1422 or cdc:CD196_1084

16. Cytochrome C Oxidase (rxn33884_c), EC 1.7.2.1, 1.9.3.1
   4 Cytochrome c2+ + O2 + 4 H+ <=> 4 Cytochrome c3+ + 2 H2O  (cytosol)
   Genes: hhy:Halhy_4875

17. [enzyme]-S-sulfanylcysteine:tRNA-uridine sulfurtransferase(ATP-hydrolysing) (rxn14132_c), EC 2.8.1.4
   tRNA uridine + C15812 + ATP <=> tRNA containing s2U + C15811 + PPi + AMP  (cytosol)
   Genes: rxy:Rxyl_1354 or pdc:CDIF630_01434

18. ATP:adenylylsulfate 3'-phosphotransferase (rxn03372_c), EC 2.7.1.25
   Adenylylselenate + ATP <=> 3'-Phosphoadenylylselenate + ADP + H+  (cytosol)
   Genes: dvn:HQ394_03370 or azz:DEW08_13305 or cace:CACET_c13400 or age:AA314_06455 or siw:GH266_22410

19. 4-(phosphonooxy)threonine:NAD oxidoreductase (rxn11663_c), EC 1.1.1.262
   NAD + 4-(Phosphonooxy)-threonine => NADH + CO2 + 3-Amino-2-oxopropyl phosphate  (cytosol)
   Genes: rhj:HZY79_12550

20. O3-Acetyl-L-serine acetate-lyase (adding hydrogen sulfide) (rxn33241_c), EC 2.5.1.47, 2.5.1.49
   H2S2O3 + O-Acetyl-L-serine + trdrd <=> Sulfite + Acetate + H+ + L-Cysteine + trdox  (cytosol)
   Genes: cdf:CD630_16650 or cdf:CD630_15940 or cdf:CD630_18250 or pfla:Pflav_073950

21. Citrate Oxaloacetate-Lyase (Forming Acetate From The Pro-S Carboxymethyl Group Of Citrate) (rxn00265_c), EC 4.1.3.6
   Citrate <=> Acetate + Oxaloacetate  (cytosol)
   Genes: rhb:NY08_5174

22. Hydrogen Sulfide Nadp Oxidoreductase (rxn31408_c)
   3 H2O + NADP + H2S <=> NADPH + 5 H+ + Sulfite  (cytosol)
   Genes: cdf:CD630_22310 or tsh:Tsac_1655 or cdf:CD630_22320 or cdf:CD630_22330

23. thiazole phosphate synthesis (rxn09310_c)
   ATP + L-Tyrosine + L-Cysteine + 1-deoxy-D-xylulose5-phosphate => 4-Hydroxy-benzylalcohol + H2O + CO2 + PPi + AMP + L-Alanine + 2 H+ + 4-Methyl-5--2-phosphoethyl-thiazole  (cytosol)

24. 4-hydroxy-benzyl-alcohol dehydrogenase (rxn12239_c)
   4-Hydroxy-benzylalcohol + NAD <=> NADH + H+ + p-Hydroxybenzaldehyde  (cytosol)

25. rxn03282 (rxn03282_c), EC 1.1.1.1
   5beta-Cholestane-3alpha,7alpha,26-triol + NAD <=> 3alpha,7alpha-Dihydroxy-5beta-cholestan-26-al + NADH + H+  (cytosol)
   Genes: toc:Toce_0214 or tal:Thal_0399 or pfu:PF0075

26. 3alpha,7alpha-Dihydroxy-5beta-cholestan-26-al:NAD+ oxidoreductase (rxn33557_c), EC 1.2.1.3
   H2O + NAD + 3alpha,7alpha-Dihydroxy-5beta-cholestan-26-al <=> 3alpha,7alpha-Dihydroxy-5beta-cholestanate + NADH + 2 H+  (cytosol)
   Genes: cdf:CD630_22060

27. Atp:L-Selenomethione S-Adenosyltransferase (rxn03264_c), EC 2.5.1.6
   H2O + ATP + Selenomethionine <=> Se-Adenosylselenomethionine + Phosphate + PPi + H+  (cytosol)
   Genes: cdf:CD630_01300

28. Sterol Nadph Oxygen Oxidoreductase 14 Methyl Cleaving (rxn31478_c)
   2 Obtusifoliol + 2 NADPH + 3 O2 => 2 delta8,14 -Sterol + 2 H2O + 2 NADP + 2 Formate + 4 H+  (cytosol)
   Genes: mmob:F6R98_20975

29. Lanosterol Nadph Oxygen Oxidoreductase 14 Methyl Cleaving (rxn31477_c)
   2 Lanosterol + 2 NADPH + 3 O2 => 2 4,4-Dimethyl-5alpha-cholesta-8,14,24-trien-3beta-ol + 2 H2O + 2 NADP + 2 Formate + 4 H+  (cytosol)
   Genes: mmob:F6R98_20975

30. 3'(2'),5'-BISPHOSPHATE-NUCLEOTIDASE-RXN (rxn32810_c), EC 3.1.3.7
   H2O + Adenosine 3-5-bisphosphate => Phosphate + AMP  (cytosol)
   Genes: kst:KSMBR1_2007 or pdf:CD630DERM_13110 or oho:Oweho_1258 or dal:Dalk_2742 or txy:Thexy_1257

31. (5-L-Glutamyl)-Peptide:Se-Methylselenocysteine 5-Glutamyltransferase (rxn06817_c), EC 2.3.2.2
   Se-Methylselenocysteine + (5-L-Glutamyl)-peptide <=> 5-L-Glutamyl-Se-methylselenocysteine + Peptide  (cytosol)
   Genes: cdf:CD630_15340

32. gamma-glutamyltranspeptidase family protein (rxn31675_c), EC 2.3.2.2
   Leukotriene C4 + H2O <=> LTD4 + 2-Aminoglutaric acid  (cytosol)
   Genes: cdf:CD630_15340

33. Gamma Glutamyl Beta Aminopropiononitrile Amidohydrolase (rxn31443_c)
   2-Aminoglutaric acid + H+ + L-3-Cyanoalanine => gamma-Glutamyl-3-aminopropiononitrile + H2O + CO2  (cytosol)
   Genes: cdf:CD630_15340

34. Se-Adenosylselenohomocysteine hydrolase (rxn03378_c), EC 3.3.1.1
   Se-Adenosylselenohomocysteine + H2O <=> Selenohomocysteine + Adenosine  (cytosol)
   Genes: prg:RB151_009590

35. Monocarboxylic acid amide amidohydrolase (rxn06522_c), EC 3.5.1.4
   Monocarboxylic acid amide + H2O <=> NH3 + Carboxylic acid  (cytosol)
   Genes: fbt:D770_25305 or lagg:B0E33_10030 or vei:Veis_0353

36. Fructokinase (rxn33497_c), EC 2.7.1.1, 2.7.1.4
   ATP + D-Fructose <=> ADP + H+ + D-fructose-6-phosphate  (cytosol)
   Genes: cdf:CD630_18060

37. 2-Propyn-1-al:NAD+ oxidoreductase (rxn32956_c), EC 1.2.1.3
   2-Propyn-1-al + H2O + NAD <=> Propynoate + NADH + 2 H+  (cytosol)
   Genes: cdf:CD630_22060

38. UDP-N-acetyl-D-glucosamine:protein-O-beta-N-acetyl-D-glucosaminyl transferase (rxn16520_c), EC 2.4.1.255
   [Protein]-L-serine + UDP-N-acetylglucosamine <=> [Protein]-3-O-(N-acetyl-D-glucosaminyl)-L-serine + UDP  (cytosol)
   Genes: aba:Acid345_4728

39. dTDPglucose 4-epimerase (rxn32605_c), EC 5.1.3.2
   dTDPglucose <=> dTDP-galactose  (cytosol)
   Genes: cdc:CD196_2555

40. Cyanoglycoside glucohydrolase (rxn32425_c), EC 3.2.1.21
   Cyanoglycoside + H2O <=> Cyanohydrin + D-Glucose  (cytosol)
   Genes: noa:BKM31_32915 or now:GBF35_11770

41. Udp Glucose Nad 6 Oxidoreductase (rxn31394_c)
   H2O + NAD + UDP-glucose => UDPglucuronate + NADH + 4 H+  (cytosol)
   Genes: cdf:CD630_27710

42. Methanol Hydrogen Peroxide Oxidoreductase (rxn31397_c), EC 1.11.1.21, 1.11.1.6, 1.11.1.7
   Methanol + H2O2 => Formaldehyde + 2 H2O  (cytosol)
   Genes: rsa:RSal33209_0845

43. CTP:tRNA cytidylyltransferase (rxn16221_c), EC 2.7.7.72
   tRNA with a 3' cytidine + CTP <=> tRNA with a 3' CC + PPi + H+  (cytosol)
   Genes: carg:RSJ17_11065 or taci:TDSAC_1224 or cdc:CD196_2312

44. ATP:tRNA adenylyltransferase (rxn16223_c), EC 2.7.7.72
   tRNA with a 3' CC + ATP <=> tRNA with a 3' CCA end + PPi + H+  (cytosol)
   Genes: carg:RSJ17_11065 or taci:TDSAC_1224 or cdc:CD196_2312

45. Aconitate Hydratase, Glyoxysome (rxn35518_c), EC 4.2.1.3
   Citrate <=> Isocitrate  (cytosol)
   Genes: cdc:CD196_0782

46. Diphthine:ammonia ligase (ADP-forming) (rxn06425_c), EC 6.3.1.14, 6.3.2.22
   Diphthine + ATP + NH3 <=> Diphthamide + ADP + Phosphate + H+  (cytosol)
   Genes: pdc:CDIF630_01578

47. Histidinol dehydrogenase (rxn28381_c), EC 1.1.1.23
   H2O + 2 NAD + L-Histidinol <=> 2 NADH + 3 H+ + L-Histidine  (cytosol)
   Genes: cdf:CD630_15820

48. precorrin-6Y C5,15-methyltransferase (decarboxylating) (rxn04051_c), EC 2.1.1.132
   2 S-Adenosyl-L-methionine + Cobalt-precorrin 6B <=> Cobalt-precorrin 8 + CO2 + 2 S-Adenosyl-homocysteine + H+  (cytosol)
   Genes: mfs:MFS40622_0928 or cdc:CD196_3204 or cdc:CD196_3203

49. UDP-glucose:ditrans,octacis-undecaprenyl-phosphate glucose phosphotransferase (rxn16485_c), EC 2.7.8.31
   (2Z,6Z,10Z,14Z,18Z,22Z,26Z,30Z,34E,38E)-3,7,11,15,19,23,27,31,35,39,43-undecamethyltetratetraconta-2,6,10,14,18,22,26,30,34,38,42-undecaen-1-yl phosphate + UDP-glucose <=> alpha-D-Glucopyranosyl-diphospho-ditrans,octacis-undecaprenol + UMP  (cytosol)
   Genes: pbor:BSF38_00473

50. (S)-2-Aceto-2-hydroxybutanoate pyruvate-lyase (carboxylating) (rxn31792_c), EC 2.2.1.6
   2-Hydroxyethyl-ThPP + 2-Oxobutyrate <=> TPP + 2-Aceto-2-hydroxybutanoate  (cytosol)
   Genes: cdc:CD196_1437

51. 2-Acetolactate pyruvate-lyase (carboxylating) (rxn33391_c), EC 2.2.1.6
   Pyruvate + 2-Hydroxyethyl-ThPP <=> TPP + ALCTT  (cytosol)
   Genes: cdc:CD196_1437

52. Nicotinate Nucleotide Pyrophosphate Phosphoribosyltransferase Carboxylating (rxn31437_c)
   H+ + 5 PRPP + 3 Quinolinate => 6 PPi + 13 CO + 3 Nicotinate ribonucleotide  (cytosol)
   Genes: pdc:CDIF630_02610

53. acetyl-CoA:corrinoid protein O-acetyltransferase (rxn12080_c), EC 2.3.1.169
   Acetyl-CoA + 2 H+ + Corrinoid <=> CoA + CO + Methylcorrinoid  (cytosol)
   Genes: cdf:CD630_07280

54. RNA transcription (rna_rxn)
   0.5 CTP + 0.5 UTP + 2 ATP + 0.5 GTP + H2O => RNA transcription + 2 ADP + 2 Phosphate + PPi  (cytosol)

55. palmitoyl-UDP-glucosyltransferase (monoglucosyl) (rxn10280_c)
   1,2-Diacyl-sn-glycerol dihexadecanoyl + UDP-glucose <=> Monoglucosyl-1,2 dipalmitoylglycerol + UDP  (cytosol)

56. palmitoyl-UDP-glucosyltransferase (diglucosyl) (rxn10271_c)
   UDP-glucose + Monoglucosyl-1,2 dipalmitoylglycerol <=> Diglucosyl-1,2 dipalmitoylglycerol + UDP  (cytosol)

57. Lipid composition (lipid_rxn)
   0.005 Phosphatidylglycerophosphate ditetradecanoyl + 0.005 Phosphatidylglycerophosphate dihexadecanoyl + 0.005 Phosphatidylglycerol dioctadecanoyl + 0.005 Diglucosyl-1,2 dipalmitoylglycerol + 0.005 Diglucosyl-1,2 dimyristoylglycerol + 0.005 Monoglucosyl-1,2 dipalmitoylglycerol + 0.005 Monoglucosyl-1,2 dimyristoylglycerol => Lipid  (cytosol)

58. 4-Hydroxybenzoate,Nad(P)H:Oxygen Oxidoreductase (1-Hydroxylating, Decarboxylating) (rxn17091_c), EC 1.14.13.64
   NADH-P-OR-NOP + O2 + 2 H+ + 4-Hydroxybenzoate <=> NAD(P)+ + H2O + CO2 + Quinol  (cytosol)

59. 4-Aminobenzoate Hydroxylase (rxn18920_c), EC 1.14.13.27
   O2 + 2 H+ + ABEE + NADH-P-OR-NOP <=> p-Aminophenol + H2O + CO2 + NAD(P)+  (cytosol)

60. myristoyl-UDP-glucosyltransferase (monoglucosyl) (rxn10281_c)
   1,2-Diacyl-sn-glycerol ditetradecanoyl + UDP-glucose <=> Monoglucosyl-1,2 dimyristoylglycerol + UDP  (cytosol)

61. myristoyl-UDP-glucosyltransferase (diglucosyl) (rxn10272_c)
   UDP-glucose + Monoglucosyl-1,2 dimyristoylglycerol <=> Diglucosyl-1,2 dimyristoylglycerol + UDP  (cytosol)

62. Teichoic acid biosynthesis (teichoicacid_rxn)
   N-Acetyl-beta-D-mannosaminyl-1,4-N-acetyl-D- glucosaminyldiphosphoundecaprenol + CDPglycerol => Teichoic acid + CMP  (cytosol)

63. Gram positive cell wall biosynthesis (GmPos_cellwall)
   0.05 Teichoic acid + 1.5 generic peptidoglycan (mass) => Cell Wall polymer  (cytosol)

64. Peptidoglycan synthesis (peptidoglycan_rxn)
   Undecaprenyl-diphospho-N-acetylmuramoyl-(N-acetylglucosamine)-L-alanyl-gamma-D-glutamyl-L-lysyl-D-alanyl-D-alanine + Undecaprenyl-diphospho-N-acetylmuramoyl--N-acetylglucosamine-L-ala-D-glu-meso-2-6-diaminopimeloyl-D-ala-D-ala + 4 ATP + H2O => generic peptidoglycan (mass) + Bactoprenyl diphosphate + 0.5 D-Alanine + 4 ADP + 4 Phosphate  (cytosol)

65. Protoporphyrinogen oxidase (rxn32239_c), EC 1.3.3.4
   3 O2 + 6 H+ + ProtoporphyrinogenIX <=> 6 H2O + Protoporphyrin  (cytosol)

66. protoporphyrinogen oxidase (anaerobic) (rxn09180_c), EC 1.3.3.4
   3 Fumarate + ProtoporphyrinogenIX <=> 3 Succinate + Protoporphyrin  (cytosol)

67. diacylglycerol kinase (n-C14:0) (rxn08295_c), EC 2.7.1.107
   ATP + 1,2-Diacyl-sn-glycerol ditetradecanoyl <=> 1,2-ditetradecanoyl-sn-glycerol 3-phosphate + ADP  (cytosol)

68. Phospholipase A1 (phosphatidate, n-C14:0) (periplasm) (rxn09124_c), EC 3.1.1.32
   H2O + 1,2-ditetradecanoyl-sn-glycerol 3-phosphate <=> 2-tetradecanoyl-sn-glycerol 3-phosphate + H+ + Myristic acid  (cytosol)

69. Lysophospholipase L2 (2-acylglycerophosphotidate, n-C14:0) (rxn08818_c), EC 3.1.1.5
   H2O + 2-tetradecanoyl-sn-glycerol 3-phosphate <=> 2 H+ + Glycerol-3-phosphate + Myristic acid  (cytosol)

70. Lysophospholipase L1 (2-acylglycerophosphotidate, n-C18:0) (periplasm) (rxn08801_c), EC 3.1.1.5
   1-octadecanoyl-sn-glycerol 3-phosphate + H2O <=> H+ + Glycerol-3-phosphate + ocdca  (cytosol)

71. Phosphatidylglycerol synthase (n-C16:0) (rxn09111_c), EC 2.7.8.5
   CDP-1,2-dihexadecanoylglycerol + Glycerol-3-phosphate <=> CMP + Phosphatidylglycerophosphate dihexadecanoyl  (cytosol)

72. Lysophospholipase L2 (2-acylglycerophosphotidate, n-C16:0) (rxn08820_c), EC 3.1.1.5
   H2O + 2-hexadecanoyl-sn-glycerol 3-phosphate <=> 2 H+ + Glycerol-3-phosphate + Palmitate  (cytosol)

73. Phosphatidylglycerol synthase (n-C14:0) (rxn09109_c), EC 2.7.8.5
   Glycerol-3-phosphate + CDP-1,2-ditetradecanoylglycerol <=> CMP + Phosphatidylglycerophosphate ditetradecanoyl  (cytosol)

74. Phospholipase A1 (phosphatidate, n-C16:0) (periplasm) (rxn09126_c), EC 3.1.1.32
   1,2-dihexadecanoyl-sn-glycerol 3-phosphate + H2O <=> 2-hexadecanoyl-sn-glycerol 3-phosphate + H+ + Palmitate  (cytosol)

75. Phospholipase A2 (phosphatidate, n-C18:0) (periplasm) (rxn09149_c), EC 3.1.1.4
   H2O + 1,2-dioctadecanoyl-sn-glycerol 3-phosphate <=> 2 H+ + ocdca + 1-octadecanoyl-sn-glycerol 3-phosphate  (cytosol)

76. CDP-Diacylglycerol pyrophostatase (n-C14:0) (rxn08200_c), EC 3.6.1.26
   CDP-1,2-ditetradecanoylglycerol + H2O <=> CMP + H+ + 1,2-ditetradecanoyl-sn-glycerol 3-phosphate  (cytosol)

77. diacylglycerol kinase (n-C16:0) (rxn34879_c), EC 2.7.1.107
   ATP + 1,2-Diacyl-sn-glycerol dihexadecanoyl <=> ADP + 1,2-dihexadecanoyl-sn-glycerol 3-phosphate  (cytosol)

78. CDP-Diacylglycerol pyrophostatase (n-C16:0) (rxn08202_c), EC 3.6.1.26
   CDP-1,2-dihexadecanoylglycerol + H2O <=> CMP + H+ + 1,2-dihexadecanoyl-sn-glycerol 3-phosphate  (cytosol)

79. alcohol dehydrogenase [NAD(P)+] (rxn36077_c), EC 1.1.1.71
   NAD + H+ + Fenchyl alcohol <=> NADH + (S)-(-)-Citronellal  (cytosol)

80. Aldehyde Dehydrogenase [Nad(P)+] (rxn36504_c), EC 1.2.1.5
   (S)-(-)-Citronellal + H2O + NAD <=> Decanoate + NADH  (cytosol)

81. 4-amino-2-methyl-5-phosphomethylpyrimidine synthetase (rxn10095_c)
   H2O + AIR => 2 Formate + 4 H+ + 4-Amino-5-phosphomethyl-2-methylpyrimidine  (cytosol)

82. DNA replication (dna_rxn)
   dATP + 0.5 dCTP + TTP + 0.5 dGTP + 4 ATP + H2O => DNA replication + 4 ADP + 4 Phosphate + PPi  (cytosol)

83. rxn41512_c
   UTP + Deoxyguanosine <=> UDP + H+ + dGMP  (cytosol)

84. Sodium Pump (rxn18910_c), EC 3.6.3.9, 7.2.2.l
   H2O [extracellular] + ATP [cytosol] + 2 K+ [extracellular] + 3 Na+ [extracellular] <=> ADP [cytosol] + Phosphate [cytosol] + H+ [cytosol] + 2 K+ [cytosol] + 3 Na+ [cytosol]

85. nitrite oxidase (rxn14184_c)
   O2 + 2 Nitrite => 2 H+ + 2 Nitrate  (cytosol)

86. mevalonate kinase (utp) (rxn09614_c)
   UTP + Mevalonic acid <=> UDP + H+ + 5-phosphomevalonate  (cytosol)

87. Acetyl-Coa Carboxylase (Biotin-Dependent) (rxn34705_c), EC 6.4.1.2
   Carboxybiotin-carboxyl-carrier protein + Acetyl-CoA <=> Malonyl-CoA + Holo-[carboxylase]  (cytosol)
   Genes: cdf:CD630_19370 or cdf:CD630_19360

88. fatty acid synthase (n-C8:0), lumped reaction (rxn09420_c)
   6 NADPH + Acetyl-CoA + 8 H+ + 3 Malonyl-CoA => octanoate + 2 H2O + 6 NADP + 4 CoA + 3 CO2  (cytosol)

89. fatty acid synthase (n-C10:0) (rxn09443_c)
   2 NADPH + 3 H+ + Malonyl-CoA + octanoate => H2O + 2 NADP + CoA + CO2 + Decanoate  (cytosol)

90. biotin carboxylase (rxn34708_c), EC 6.3.4.14
   ATP + H2CO3 + Holo-[carboxylase] <=> ADP + Phosphate + H+ + Carboxybiotin-carboxyl-carrier protein  (cytosol)
   Genes: cdf:CD630_19380

91. Fatty acid oxidation (tetradecanoate) (rxn10105_c)
   6 NADH + PPi + AMP + 7 Acetyl-CoA + 7 H+ + 6 FADH2 => Myristic acid + 6 H2O + ATP + 6 NAD + 7 CoA + 6 FAD  (cytosol)

92. RXN-11280 (rxn28180_c)
   neryl diphosphate + 3 H+ <=> neryl cation + PPi  (cytosol)

93. RXN-11281 (rxn28181_c)
   neryl cation <=> alpha-terpinyl cation + H2  (cytosol)

94. 1,2-Dihydroxy-1,2-dihydrophenylacetyl-CoA Hydratase/Isomerase/Ketothiolase complex (rxn12772_c)
   1,2-Dihydroxy-1,2-dihydrophenylacetyl-CoA + 2 H2O + CoA <=> Acetyl-CoA + H+ + (3S)-3-Hydroxyadipyl-CoA + H2  (cytosol)

95. Cofactor Pool (cofactor_rxn)
   0.005 Ca2+ + 0.005 K+ + 0.005 BIOT + 0.005 PAN + 0.005 Pyridoxol + 0.005 Folate + 0.005 Nicotinamide + 0.005 ABEE + 0.005 Riboflavin + 0.005 Thiamin + 0.005 Co2+ + 0.005 Mn2+ + 0.005 Mg + 0.005 Na+ + 0.005 Fe2+ + 0.005 Cl- + 0.005 Acetyl-CoA + 0.0005 CoA + 0.0005 FAD + 0.005 NAD + 0.005 NADH + 0.005 NADP + 0.005 NADPH + 0.005 ATP + 0.005 ADP + 0.5 Phosphate + 0.005 PPi + 0.005 GTP + 0.005 GDP => Cofactor Pool  (cytosol)

96. Fatty acid oxidation (octadecanoate) (rxn10106_c)
   8 NADH + PPi + AMP + 9 Acetyl-CoA + 9 H+ + 8 FADH2 => 8 H2O + ATP + 8 NAD + 9 CoA + 8 FAD + ocdca  (cytosol)

97. Fatty acid oxidation (n-C16:0) (rxn10104_c)
   7 NADH + PPi + AMP + 8 Acetyl-CoA + 8 H+ + 7 FADH2 => 7 H2O + ATP + 7 NAD + 8 CoA + 7 FAD + Palmitate  (cytosol)

98. RXN-11289 (rxn28184_c)
   Isopentenyldiphosphate + DMAPP + H2 <=> PPi + 4 H+ + neryl diphosphate  (cytosol)

99. Phenylacetyl-CoA oxygenase/reductase (rxn12776_c)
   O2 + Phenylacetyl-CoA + H2 <=> 1,2-Dihydroxy-1,2-dihydrophenylacetyl-CoA  (cytosol)

100. RXN-11287 (rxn28183_c)
   alpha-terpinyl cation <=> (-)-beta-Phellandrene + H+  (cytosol)

101. cardiolipin synthase (periplasmic, n-C18:0) (rxn08231_c)
   2 Phosphatidylglycerol dioctadecanoyl <=> cardiolipin tetraoctadecanoyl + Glycerol  (cytosol)

102. cardiolipin hydrolase (periplasm, n-C18:0) (rxn08224_c)
   cardiolipin tetraoctadecanoyl + H2O <=> 1,2-dioctadecanoyl-sn-glycerol 3-phosphate + Phosphatidylglycerol dioctadecanoyl  (cytosol)